Lysine biosynthesis in Lactobacillus taiwanensis
Subsystem of Lactobacillus taiwanensis strain 107q (Tjmoutinho/Lactobacillus), a genome-scale metabolic model of Lactobacillus taiwanensis. It holds 7 reactions and 4 genes.
The model file names no subsystems; reactions are grouped by the subsystem or pathway that their identifiers have in BiGG, VMH, KEGG or MetaCyc, so a group may be only a fragment of its pathway.

reaction | equation | compartment | EC | gene rule | PMID
N6-Acetyl-LL-2,6-diaminoheptanedioate amidohydrolase | H2O + N-acetyl-LL-2,6-diaminopimelate <=> Acetate + LL-2,6-Diaminopimelate | cytosol | 3.5.1.47 | 508451_._22_._peg_._1324 | -
LL-2,6-Diaminoheptanedioate 2-epimerase | LL-2,6-Diaminopimelate <=> meso-2,6-Diaminopimelate | cytosol | 5.1.1.7 | 508451_._22_._peg_._1328 | -
meso-2,6-diaminoheptanedioate carboxy-lyase (L-lysine-forming) | H+ + meso-2,6-Diaminopimelate => CO2 + L-Lysine | cytosol | 4.1.1.20 | 508451_._22_._peg_._1326 | -
UDP-N-acetylmuramoyl-L-alanyl-D-glutamate:(L)-meso-2,6-diaminoheptanedioate gamma-ligase (ADP-forming) | ATP + meso-2,6-Diaminopimelate + UDP-N-acetylmuramoyl-L-alanyl-D-glutamate => ADP + Phosphate + H+ + UDP-N-acetylmuramoyl-L-alanyl-D-gamma-glutamyl-meso-2-6-diaminopimelate | cytosol | 6.3.2.13 | - | -
UDP-N-acetylmuramoyl-L-alanyl-D-glutamyl-meso-2,6-diaminoheptanedioate:D-alanyl-D-alanine ligase(ADP-forming) | ATP + Ala-Ala + UDP-N-acetylmuramoyl-L-alanyl-D-gamma-glutamyl-meso-2-6-diaminopimelate => ADP + Phosphate + H+ + UDP-N-acetylmuramoyl-L-alanyl-D-glutamyl-6-carboxy-L-lysyl-D-alanyl- D-alanine | cytosol | 6.3.2.10, 6.3.2.15 | - | -
rxn03012 | L-2-Amino-6-oxopimelate => H2O + H+ + tetrahydrodipicolinate | cytosol | 3.5.99.- | - | -
Acetyl-CoA:L-2,3,4,5-tetrahydrodipicolinate N2-acetyltransferase | H2O + Acetyl-CoA + tetrahydrodipicolinate <=> CoA + L-2-Acetamido-6-oxopimelate | cytosol | 2.3.1.89 | 508451_._22_._peg_._1325 | -